Cofactor and Prosthetic Group Biosynthesis in an organism or community that the file does not name
Subsystem of SRR9275439.asm1 (Gibbons-Lab/2021_microbiome_course_data), a genome-scale metabolic model of an organism or community that the file does not name. It holds 124 reactions and 105 genes.
The model file names no subsystems; reactions are grouped by the subsystem or pathway that their identifiers have in BiGG, VMH, KEGG or MetaCyc, so a group may be only a fragment of its pathway.

1. 4-amino-4-deoxychorismate synthase, EC 2.6.1.85
   Chorismate + L-Glutamine => 4-amino-4-deoxychorismate + L-Glutamate  (cytosol)
   Genes: k141_12_108 or k141_12_109 or k141_63_5 or (k141_12_108 and k141_12_109) or (k141_12_108 and k141_32_57) or (k141_12_108 and k141_63_5)

2. 4-aminobenzoate synthase, EC 4.1.3.38
   4-amino-4-deoxychorismate => 4-Aminobenzoate + H+ + Pyruvate  (cytosol)
   Genes: k141_12_108 or k141_32_57 or k141_63_5

3. Dihydropteroate synthase, EC 2.5.1.15
   4-Aminobenzoate + 6-hydroxymethyl-dihydropterin pyrophosphate => Dihydropteroate + Diphosphate  (cytosol)
   Genes: k141_101_56

4. Dihydrofolate synthase, EC 6.3.2.12, 6.3.2.17
   ATP + Dihydropteroate + L-Glutamate => ADP + 7,8-Dihydrofolate + H+ + Phosphate  (cytosol)
   Genes: k141_85_18

5. Dihydrofolate reductase, EC 1.5.1.3
   7,8-Dihydrofolate + H+ + NADPH <=> NADP+ + 5,6,7,8-Tetrahydrofolate  (cytosol)
   Genes: k141_110_90 or k141_110_91 or k141_66_25

6. 1-deoxy-D-xylulose 5-phosphate synthase, EC 2.2.1.7
   Glyceraldehyde 3-phosphate + H+ + Pyruvate => CO2 + 1-deoxy-D-xylulose 5-phosphate  (cytosol)
   Genes: k141_35_125 or k141_60_112

7. 1-deoxy-D-xylulose reductoisomerase, EC 1.1.1.267
   1-deoxy-D-xylulose 5-phosphate + H+ + NADPH => 2-C-methyl-D-erythritol 4-phosphate + NADP+  (cytosol)
   Genes: k141_110_139

8. 2-C-methyl-D-erythritol 4-phosphate cytidylyltransferase, EC 2.7.7.60
   2-C-methyl-D-erythritol 4-phosphate + CTP + H+ => 4-(cytidine 5'-diphospho)-2-C-methyl-D-erythritol + Diphosphate  (cytosol)
   Genes: k141_127_91 or k141_25_7 or k141_71_11

9. 4-(cytidine 5'-diphospho)-2-C-methyl-D-erythritol kinase, EC 2.7.1.148
   4-(cytidine 5'-diphospho)-2-C-methyl-D-erythritol + ATP => 2-phospho-4-(cytidine 5'-diphospho)-2-C-methyl-D-erythritol + ADP + H+  (cytosol)
   Genes: k141_16_12

10. 2-C-methyl-D-erythritol 2,4-cyclodiphosphate synthase, EC 4.6.1.12
   2-phospho-4-(cytidine 5'-diphospho)-2-C-methyl-D-erythritol => 2-C-methyl-D-erythritol 2,4-cyclodiphosphate + CMP  (cytosol)
   Genes: k141_71_11

11. 2C-methyl-D-erythritol 2,4 cyclodiphosphate dehydratase
   2-C-methyl-D-erythritol 2,4-cyclodiphosphate + NADH => 1-hydroxy-2-methyl-2-(E)-butenyl 4-diphosphate + H2O + NAD+  (cytosol)
   Genes: k141_76_115

12. 1-hydroxy-2-methyl-2-(E)-butenyl 4-diphosphate reductase (dmpp), EC 1.17.1.2
   1-hydroxy-2-methyl-2-(E)-butenyl 4-diphosphate + H+ + NADH => Dimethylallyl diphosphate + H2O + NAD+  (cytosol)
   Genes: k141_110_77 or k141_135_112

13. Dimethylallyltranstransferase, EC 2.5.1.1
   Dimethylallyl diphosphate + Isopentenyl diphosphate => Geranyl diphosphate + Diphosphate  (cytosol)
   Genes: k141_110_80 or k141_113_68

14. Geranyltranstransferase, EC 2.5.1.10
   Geranyl diphosphate + Isopentenyl diphosphate => Farnesyl diphosphate + Diphosphate  (cytosol)
   Genes: k141_110_80 or k141_113_68 or k141_66_76

15. Octaprenyl pyrophosphate synthase, EC 2.5.1.90
   Farnesyl diphosphate + 5 Isopentenyl diphosphate => All-trans-Octaprenyl diphosphate + 5 Diphosphate  (cytosol)
   Genes: k141_113_68

16. 1,4-dihydroxy-2-naphthoate octaprenyltransferase, EC 2.5.1.74
   1,4-Dihydroxy-2-naphthoate + H+ + All-trans-Octaprenyl diphosphate => 2-Demethylmenaquinol 8 + CO2 + Diphosphate  (cytosol)
   Genes: k141_110_126

17. S-adenosylmethione:2-demthylmenaquinole methyltransferase (menaquinone 8), EC 2.1.1.163
   2-Demethylmenaquinol 8 + S-Adenosyl-L-methionine => S-Adenosyl-L-homocysteine + H+ + Menaquinol 8  (cytosol)
   Genes: k141_135_241

18. Undecaprenyl diphosphate synthase, EC 2.5.1.31
   Farnesyl diphosphate + 8 Isopentenyl diphosphate + H+ => 8 Diphosphate + Undecaprenyl diphosphate  (cytosol)
   Genes: k141_66_76 or (k141_113_68 and k141_66_76)

19. 1-hydroxy-2-methyl-2-(E)-butenyl 4-diphosphate reductase (ipdp), EC 1.17.1.2
   1-hydroxy-2-methyl-2-(E)-butenyl 4-diphosphate + H+ + NADH => H2O + Isopentenyl diphosphate + NAD+  (cytosol)
   Genes: k141_135_112

20. Pyridoxine 5'-phosphate synthase
   1-deoxy-D-xylulose 5-phosphate + NAD+ + O-Phospho-4-hydroxy-L-threonine => CO2 + 2 H2O + H+ + NADH + Pyridoxine 5'-phosphate + Phosphate  (cytosol)
   Genes: k141_135_83 or (k141_135_83 and k141_25_2)

21. Pyridoxine 5'-phosphate oxidase, EC 1.4.3.5
   O2 + Pyridoxine 5'-phosphate => Hydrogen peroxide + Pyridoxal 5'-phosphate  (cytosol)
   Genes: k141_39_37

22. D-alanine transaminase
   D-Alanine + Pyridoxal 5'-phosphate => Pyridoxamine 5'-phosphate + Pyruvate  (cytosol)
   Genes: k141_16_213

23. Hypothetical enyme, EC 3.1.3.74
   H2O + Pyridoxamine 5'-phosphate => Phosphate + Pyridoxamine  (cytosol)

24. Pyridoxamine kinase, EC 2.7.1.35
   ATP + Pyridoxamine => ADP + H+ + Pyridoxamine 5'-phosphate  (cytosol)
   Genes: k141_4_54

25. Pyridoxamine 5'-phosphate oxidase, EC 1.4.3.5
   H2O + O2 + Pyridoxamine 5'-phosphate => Hydrogen peroxide + Ammonium + Pyridoxal 5'-phosphate  (cytosol)
   Genes: k141_39_37

26. Alanine transaminase
   L-Alanine + Pyridoxal 5'-phosphate => Pyridoxamine 5'-phosphate + Pyruvate  (cytosol)
   Genes: k141_16_213

27. Pyridoxal 5-phosphate phosphatase, EC 3.1.3.74
   H2O + Pyridoxal 5'-phosphate => Phosphate + Pyridoxal  (cytosol)
   Genes: k141_32_56

28. Pyridoxine 5-phosphate phosphatase, EC 3.1.3.74
   H2O + Pyridoxine 5'-phosphate => Phosphate + Pyridoxine  (cytosol)
   Genes: k141_32_56

29. Pyridoxine kinase, EC 2.7.1.35
   ATP + Pyridoxine => ADP + H+ + Pyridoxine 5'-phosphate  (cytosol)
   Genes: k141_4_54

30. Thiazole phosphate synthesis
   ATP + L-Cysteine + 1-deoxy-D-xylulose 5-phosphate + L-Tyrosine => 4-Hydroxy-benzyl alcohol + 4-Methyl-5-(2-phosphoethyl)-thiazole + L-Alanine + AMP + CO2 + H2O + H+ + Diphosphate  (cytosol)
   Genes: k141_101_297 or k141_117_27 or k141_16_121 or k141_16_124 or (k141_101_297 and k141_16_121) or (k141_101_297 and k141_16_124) or (k141_16_121 and k141_16_122 and k141_16_124) or (k141_16_121 and k141_16_122 and k141_16_124 and k141_16_126)

31. Thiamine-phosphate diphosphorylase, EC 2.5.1.3
   2-Methyl-4-amino-5-hydroxymethylpyrimidine diphosphate + 4-Methyl-5-(2-phosphoethyl)-thiazole + H+ => Diphosphate + Thiamin monophosphate  (cytosol)
   Genes: k141_16_125 or k141_63_28

32. Thiamine-phosphate kinase, EC 2.7.4.16
   ATP + Thiamin monophosphate => ADP + Thiamine diphosphate  (cytosol)
   Genes: k141_33_12

33. 2-oxoglutarate decarboxylase, EC 4.1.1.71
   2-Oxoglutarate + H+ + Thiamine diphosphate => CO2 + Succinate semialdehyde-thiamin diphosphate anion  (cytosol)
   Genes: k141_32_58

34. 2-succinyl-6-hydroxy-2,4-cyclohexadiene 1-carboxylate synthase
   Isochorismate + Succinate semialdehyde-thiamin diphosphate anion => 2-Succinyl-6-hydroxy-2,4-cyclohexadiene-1-carboxylate + Pyruvate + Thiamine diphosphate  (cytosol)
   Genes: k141_32_58

35. O-succinylbenzoate-CoA synthase, EC 4.2.1.113
   2-Succinyl-6-hydroxy-2,4-cyclohexadiene-1-carboxylate => H2O + O-Succinylbenzoate  (cytosol)

36. O-succinylbenzoate-CoA ligase, EC 6.2.1.26
   ATP + CoA + O-Succinylbenzoate => AMP + Diphosphate + O-Succinylbenzoyl-CoA  (cytosol)
   Genes: k141_31_16

37. 1,4-dihydroxy-2-napthoyl-CoA synthase
   H+ + O-Succinylbenzoyl-CoA => 1,4-dihydroxy-2-napthoyl-CoA + H2O  (cytosol)
   Genes: k141_32_59

38. 1,4-dihydroxy-2-napthoyl-CoA thioesterase
   1,4-dihydroxy-2-napthoyl-CoA + H2O => CoA + 1,4-Dihydroxy-2-naphthoate + H+  (cytosol)
   Genes: k141_32_56

39. Naphthoate synthase, EC 4.1.3.36
   O-Succinylbenzoyl-CoA => CoA + 1,4-Dihydroxy-2-naphthoate  (cytosol)
   Genes: k141_32_59

40. Thiamin pyrophosphatase, EC 3.6.1.-, 3.6.1.15
   H2O + Thiamine diphosphate => H+ + Phosphate + Thiamin monophosphate  (cytosol)
   Genes: k141_10_18

41. 8-amino-7-oxononanoate synthase, EC 2.3.1.47
   L-Alanine + H+ + Pimeloyl-CoA <=> 8-Amino-7-oxononanoate + CO2 + CoA  (cytosol)
   Genes: k141_30_123 or k141_35_171 or k141_35_82 or k141_51_30

42. Adenosylmethionine-8-amino-7-oxononanoate transaminase, EC 2.6.1.62
   8-Amino-7-oxononanoate + S-Adenosyl-L-methionine <=> S-Adenosyl-4-methylthio-2-oxobutanoate + 7,8-Diaminononanoate  (cytosol)
   Genes: k141_35_83

43. Dethiobiotin synthase, EC 6.3.3.3
   ATP + CO2 + 7,8-Diaminononanoate => ADP + Dethiobiotin + 3 H+ + Phosphate  (cytosol)
   Genes: k141_35_79

44. Biotin synthase (ala-L producing)
   L-Cysteine + Dethiobiotin <=> L-Alanine + Biotin + 2 H+  (cytosol)
   Genes: k141_35_83

45. Biotin synthase, EC 2.8.1.6
   Dethiobiotin + 2 Sulfur <=> Biotin + Hydrogen sulfide  (cytosol)
   Genes: k141_117_28 or k141_35_83

46. Biotin synthase, EC 2.8.1.6
   S-Adenosyl-L-methionine + Dethiobiotin + Sulfur => Biotin + 5'-Deoxyadenosine + H+ + L-Methionine  (cytosol)
   Genes: k141_35_83

47. 5'-deoxyadenosine nuclosidase
   5'-Deoxyadenosine + H2O => 5'-deoxyribose + Adenine  (cytosol)

48. DTBTST
   2 S-Adenosyl-L-methionine + Dethiobiotin + Sulfur => Biotin + 2 5'-Deoxyadenosine + 2 L-Methionine  (cytosol)
   Genes: k141_35_83

49. Glutamyl-tRNA synthetase, EC 6.1.1.17, 6.1.1.24
   ATP + L-Glutamate + TRNA (Glu) => AMP + L-Glutamyl-tRNA(Glu) + Diphosphate  (cytosol)
   Genes: k141_136_22 or k141_85_28

50. Glutamyl-tRNA reductase, EC 1.2.1.70
   L-Glutamyl-tRNA(Glu) + H+ + NADPH => L-Glutamate 1-semialdehyde + NADP+ + TRNA (Glu)  (cytosol)

51. Glutamate-1-semialdehyde aminotransferase, EC 5.4.3.8
   L-Glutamate 1-semialdehyde <=> 5-Amino-4-oxopentanoate  (cytosol)

52. Porphobilinogen synthase, EC 4.2.1.24
   2 5-Amino-4-oxopentanoate => 2 H2O + H+ + Porphobilinogen  (cytosol)

53. O-Phospho-4-hydroxy-L-threonine:2-oxoglutarate aminotransferase, EC 2.6.1.52
   L-Glutamate + 2-Oxo-3-hydroxy-4-phosphobutanoate <=> 2-Oxoglutarate + O-Phospho-4-hydroxy-L-threonine  (cytosol)
   Genes: k141_62_163

54. 2-succinyl-5-enolpyruvyl-6-hydroxy-3-cyclohexene-1-carboxylate synthase, EC 2.2.1.9
   2-Oxoglutarate + H+ + Isochorismate => 2-succinyl-5-enolpyruvyl-6-hydroxy-3-cyclohexene-1-carboxylate + CO2  (cytosol)
   Genes: k141_32_58

55. 2-succinyl-6-hydroxy-2,4-cyclohexadiene 1-carboxylate synthase, EC 4.2.99.20
   2-succinyl-5-enolpyruvyl-6-hydroxy-3-cyclohexene-1-carboxylate => 2-Succinyl-6-hydroxy-2,4-cyclohexadiene-1-carboxylate + Pyruvate  (cytosol)
   Genes: k141_32_58

56. 4-Hydroxy-L-threonine synthase, EC 4.2.3.1
   H2O + O-Phospho-4-hydroxy-L-threonine => 4-Hydroxy-L-threonine + Phosphate  (cytosol)
   Genes: k141_40_26

57. 4-Hydroxy-L-threonine kinase, EC 2.7.1
   4-Hydroxy-L-threonine + ATP => ADP + H+ + O-Phospho-4-hydroxy-L-threonine  (cytosol)

58. 4-amino-2-methyl-5-phosphomethylpyrimidine synthetase
   5-amino-1-(5-phospho-D-ribosyl)imidazole + H2O + NAD+ => 4-Amino-2-methyl-5-phosphomethylpyrimidine + 2 Formate + 3 H+ + NADH  (cytosol)
   Genes: k141_16_123

59. Phosphomethylpyrimidine kinase, EC 2.7.4.7
   4-Amino-2-methyl-5-phosphomethylpyrimidine + ATP => 2-Methyl-4-amino-5-hydroxymethylpyrimidine diphosphate + ADP  (cytosol)
   Genes: k141_4_54 or k141_63_28

60. Aspartate 1-decarboxylase, EC 4.1.1.11, 4.1.1.15
   L-Aspartate + H+ => Beta-Alanine + CO2  (cytosol)
   Genes: k141_135_147 or k141_68_13

61. Pantothenate synthase, EC 6.3.2.1
   Beta-Alanine + ATP + (R)-Pantoate => AMP + H+ + (R)-Pantothenate + Diphosphate  (cytosol)
   Genes: k141_135_148

62. Pantothenate kinase, EC 2.7.1.33
   ATP + (R)-Pantothenate => D-4'-Phosphopantothenate + ADP + H+  (cytosol)

63. Phosphopantothenate-cysteine ligase, EC 6.3.2.5
   D-4'-Phosphopantothenate + CTP + L-Cysteine => N-((R)-4-Phosphopantothenoyl)-L-cysteine + CMP + H+ + Diphosphate  (cytosol)
   Genes: k141_35_180

64. Phosphopantothenoylcysteine decarboxylase, EC 4.1.1.36
   N-((R)-4-Phosphopantothenoyl)-L-cysteine + H+ => CO2 + Pantetheine 4'-phosphate  (cytosol)
   Genes: k141_35_180

65. Pantetheine-phosphate adenylyltransferase, EC 2.7.7.3
   ATP + H+ + Pantetheine 4'-phosphate => Dephospho-CoA + Diphosphate  (cytosol)
   Genes: k141_111_39 or k141_7_88

66. Dephospho-CoA kinase, EC 2.7.1.24
   ATP + Dephospho-CoA => ADP + CoA + H+  (cytosol)
   Genes: k141_30_41

67. L-aspartate oxidase
   L-Aspartate + Ubiquinone-8 => H+ + Iminoaspartate + Ubiquinol-8  (cytosol)
   Genes: k141_10_48

68. Quinolinate synthase, EC 2.5.1.72
   Dihydroxyacetone phosphate + Iminoaspartate => 2 H2O + Phosphate + Quinolinate  (cytosol)
   Genes: k141_10_35

69. Nicotinate-nucleotide diphosphorylase (carboxylating), EC 2.4.2.19
   2 H+ + 5-Phospho-alpha-D-ribose 1-diphosphate + Quinolinate => CO2 + Nicotinate D-ribonucleotide + Diphosphate  (cytosol)
   Genes: k141_39_21

70. L-aspartate oxidase
   L-Aspartate + Menaquinone 8 => H+ + Iminoaspartate + Menaquinol 8  (cytosol)
   Genes: k141_10_48

71. L-aspartate oxidase, EC 1.5.99
   L-Aspartate + Fumarate => H+ + Iminoaspartate + Succinate  (cytosol)
   Genes: k141_10_48

72. L-aspartate oxidase, EC 1.4.3.16
   L-Aspartate + O2 => Hydrogen peroxide + H+ + Iminoaspartate  (cytosol)
   Genes: k141_10_48

73. 6-carboxyhexanoate-CoA ligase, EC 6.2.1.14
   ATP + CoA + Pimelate => AMP + Pimeloyl-CoA + Diphosphate  (cytosol)

74. 3,4-Dihydroxy-2-butanone-4-phosphate synthase, EC 4.1.99.12
   D-Ribulose 5-phosphate => 3,4-dihydroxy-2-butanone 4-phosphate + Formate  (cytosol)
   Genes: k141_40_10

75. Riboflavin synthase, EC 2.5.1.78, 2.5.1.9
   4-(1-D-Ribitylamino)-5-aminouracil + 3,4-dihydroxy-2-butanone 4-phosphate => 6,7-Dimethyl-8-(1-D-ribityl)lumazine + 2 H2O + Phosphate  (cytosol)
   Genes: k141_135_201 or k141_85_43 or (k141_135_201 and k141_85_43)

76. Riboflavin synthase, EC 2.5.1.9
   2 6,7-Dimethyl-8-(1-D-ribityl)lumazine => 4-(1-D-Ribitylamino)-5-aminouracil + Riboflavin C17H20N4O6  (cytosol)
   Genes: k141_135_201 or k141_85_43 or (k141_135_201 and k141_85_43)

77. Riboflavin kinase, EC 2.7.1.26
   ATP + Riboflavin C17H20N4O6 => ADP + FMN C17H19N4O9P + H+  (cytosol)
   Genes: k141_76_144

78. FMN adenylyltransferase, EC 2.7.7.2
   ATP + FMN C17H19N4O9P + H+ => FAD + Diphosphate  (cytosol)
   Genes: k141_76_144

79. FMN reductase, EC 1.5.1.-, 1.5.1.38, 1.5.1.39
   FMN C17H19N4O9P + H+ + NADPH => Reduced FMN + NADP+  (cytosol)
   Genes: k141_12_93 or k141_35_116

80. 2 3 dihydroxybenzoylserine hydrolase
   2,3-dihydroxybenzoylserine + H2O => 2,3-Dihydroxybenzoate + L-Serine  (cytosol)

81. 2,3-dihydro-2,3-dihydroxybenzoate dehydrogenase, EC 1.3.1.28
   2,3-Dihydro-2,3-dihydroxybenzoate + NAD+ <=> 2,3-Dihydroxybenzoate + H+ + NADH  (cytosol)
   Genes: k141_66_25

82. 1-Deoxy-D-xylulose kinase, EC 2.7.1
   ATP + 1-deoxy-D-xylulose => ADP + 1-deoxy-D-xylulose 5-phosphate + H+  (cytosol)
   Genes: k141_135_20 or k141_63_30

83. Erythrose 4-phosphate dehydrogenase, EC 1.2.1.72
   D-Erythrose 4-phosphate + H2O + NAD+ <=> 4-Phospho-D-erythronate + 2 H+ + NADH  (cytosol)
   Genes: k141_135_191

84. Erythronate 4-phosphate (4per) dehydrogenase, EC 1.1.1.290
   4-Phospho-D-erythronate + NAD+ <=> H+ + NADH + 2-Oxo-3-hydroxy-4-phosphobutanoate  (cytosol)
   Genes: k141_101_345 or k141_39_35

85. GDP diphosphokinase, EC 2.7.6.5
   ATP + GDP => AMP + H+ + Guanosine 3',5'-bis(diphosphate)  (cytosol)
   Genes: k141_16_176 or k141_21_27

86. Guanosine-3',5'-bis(diphosphate) 3'-diphosphatase, EC 3.1.7.2
   H2O + Guanosine 3',5'-bis(diphosphate) => GDP + Diphosphate  (cytosol)
   Genes: k141_135_107 or k141_21_27

87. Glutathione oxidoreductase, EC 1.8.1.7
   Oxidized glutathione + H+ + NADPH <=> 2 Reduced glutathione + NADP+  (cytosol)
   Genes: k141_39_2 or k141_76_7

88. Glutathione hydralase (periplasmic), EC 3.4.19.13
   Reduced glutathione + H2O => Cys Gly + L-Glutamate  (periplasm)

89. GTP cyclohydrolase I, EC 3.5.4.16
   GTP + H2O => 2-Amino-4-hydroxy-6-(erythro-1,2,3-trihydroxypropyl)dihydropteridine triphosphate + Formate + H+  (cytosol)
   Genes: k141_25_15

90. Dihydroneopterin triphosphate pyrophosphatase, EC 3.6.1.67
   2-Amino-4-hydroxy-6-(erythro-1,2,3-trihydroxypropyl)dihydropteridine triphosphate + H2O => Dihydroneopterin monophosphate + H+ + Diphosphate  (cytosol)
   Genes: k141_117_15 or k141_31_50 or k141_62_147

91. Dihydroneopterin monophosphate dephosphorylase, EC 3.6.1.-
   Dihydroneopterin monophosphate + H2O => Dihydroneopterin + Phosphate  (cytosol)
   Genes: k141_117_15 or k141_62_147

92. Dihydroneopterin aldolase reversible, EC 4.1.2.25
   Dihydroneopterin <=> 6-hydroxymethyl dihydropterin + Glycolaldehyde  (cytosol)
   Genes: k141_82_5

93. 6-hydroxymethyl-dihydropterin pyrophosphokinase, EC 2.7.6.3
   6-hydroxymethyl dihydropterin + ATP => 6-hydroxymethyl-dihydropterin pyrophosphate + AMP + H+  (cytosol)
   Genes: k141_101_56 or k141_113_115

94. GTP cyclohydrolase II (25drapp), EC 3.5.4.25
   GTP + 3 H2O => 2,5-Diamino-6-(ribosylamino)-4-(3H)-pyrimidinone 5'-phosphate + Formate + 2 H+ + Diphosphate  (cytosol)
   Genes: k141_40_10

95. Diaminohydroxyphosphoribosylaminopryrimidine deaminase (25drapp), EC 3.5.4.26
   2,5-Diamino-6-(ribosylamino)-4-(3H)-pyrimidinone 5'-phosphate + H2O + H+ => 5-Amino-6-(5'-phosphoribosylamino)uracil + Ammonium  (cytosol)
   Genes: k141_66_74

96. 5-amino-6-(5-phosphoribosylamino)uracil reductase, EC 1.1.1.193
   5-Amino-6-(5'-phosphoribosylamino)uracil + H+ + NADPH => 5-Amino-6-(5'-phosphoribitylamino)uracil + NADP+  (cytosol)
   Genes: k141_66_74

97. Pyrimidine phosphatase, EC 3.1.3.-, 3.1.3.104
   5-Amino-6-(5'-phosphoribitylamino)uracil + H2O => 4-(1-D-Ribitylamino)-5-aminouracil + Phosphate  (cytosol)
   Genes: k141_60_79 or (k141_135_201 and k141_85_43)

98. GTP diphosphokinase, EC 2.7.6.5
   ATP + GTP => AMP + Guanosine 3'-diphosphate 5'-triphosphate + H+  (cytosol)
   Genes: k141_16_176 or k141_21_27

99. Guanosine 3'-diphosphate 5'-triphosphate 3'-diphosphatase, EC 3.1.7.2
   Guanosine 3'-diphosphate 5'-triphosphate + H2O => GTP + Diphosphate  (cytosol)
   Genes: k141_135_107 or k141_21_27

100. Hydroxyethylthiazole kinase, EC 2.7.1.50
   4-Methyl-5-(2-hydroxyethyl)-thiazole + ATP => 4-Methyl-5-(2-phosphoethyl)-thiazole + ADP + H+  (cytosol)
   Genes: k141_117_27 or k141_16_125

101. Hydroxymethylpyrimidine kinase (ATP), EC 2.7.1.49
   4-Amino-5-hydroxymethyl-2-methylpyrimidine + ATP => 4-Amino-2-methyl-5-phosphomethylpyrimidine + ADP + H+  (cytosol)
   Genes: k141_63_28

102. Isochorismate synthase, EC 5.4.4.2
   Chorismate <=> Isochorismate  (cytosol)
   Genes: k141_32_57 or k141_32_58 or k141_63_5

103. Isochorismatase, EC 3.3.2.1
   H2O + Isochorismate => 2,3-Dihydro-2,3-dihydroxybenzoate + Pyruvate  (cytosol)

104. Lipoate-ATP adenylate transferase, EC 2.7.7.63, 6.3.1.20
   ATP + Lipoate + H+ => Lipoyl-AMP + Diphosphate  (cytosol)
   Genes: k141_87_28

105. Lipoyl-adenylate protein ligase
   Lipoyl-AMP => AMP + Lipoate (protein bound)  (cytosol)
   Genes: k141_87_28

106. 3-methyl-2-oxobutanoate hydroxymethyltransferase, EC 2.1.2.11
   3-Methyl-2-oxobutanoate + H2O + 5,10-Methylenetetrahydrofolate => 2-Dehydropantoate + 5,6,7,8-Tetrahydrofolate  (cytosol)
   Genes: k141_16_174

107. 2-dehydropantoate 2-reductase, EC 1.1.1.169
   2-Dehydropantoate + H+ + NADPH => NADP+ + (R)-Pantoate  (cytosol)
   Genes: k141_110_63

108. NAD diphosphatase, EC 3.6.1.22, 3.6.1.9
   H2O + NAD+ => AMP + 2 H+ + NMN  (cytosol)
   Genes: k141_111_28 or k141_39_4 or k141_51_56

109. Nicotinamide-nucleotide adenylyltransferase, EC 2.7.7.1, 2.7.7.18
   ATP + H+ + NMN => NAD+ + Diphosphate  (cytosol)
   Genes: k141_110_130

110. Nicotinamide-nucleotide amidase, EC 3.5.1.42
   H2O + NMN => Ammonium + Nicotinate D-ribonucleotide  (cytosol)
   Genes: k141_51_81

111. NAD kinase, EC 2.7.1.23
   ATP + NAD+ => ADP + H+ + NADP+  (cytosol)
   Genes: k141_25_1

112. NAD synthase (nh3), EC 6.3.1.5, 6.3.5.1
   ATP + Deamino-NAD+ + Ammonium => AMP + H+ + NAD+ + Diphosphate  (cytosol)
   Genes: k141_32_183

113. Nicotinamidase, EC 3.5.1.19
   H2O + Nicotinamide => Nicotinate + Ammonium  (cytosol)
   Genes: k141_44_15

114. Nicotinic acid mononucleotide pyrophosphorylase, EC 6.3.4.21
   ATP + H2O + Nicotinate + 5-Phospho-alpha-D-ribose 1-diphosphate => ADP + Nicotinate D-ribonucleotide + Phosphate + Diphosphate  (cytosol)
   Genes: k141_33_113

115. Tyrosine lyase, EC 4.1.99.19
   S-Adenosyl-L-methionine + NADPH + L-Tyrosine => P-Cresol + 5'-Deoxyadenosine + Dehydroglycine + H+ + L-Methionine + NADP+  (cytosol)
   Genes: k141_16_124

116. Uroporphyrinogen-III synthase, EC 4.2.1.75
   Hydroxymethylbilane => H2O + Uroporphyrinogen III  (cytosol)

117. Uroporphyrinogen methyltransferase, EC 2.1.1.107
   2 S-Adenosyl-L-methionine + Uroporphyrinogen III => 2 S-Adenosyl-L-homocysteine + Dihydrosirohydrochlorin + H+  (cytosol)
   Genes: k141_43_61

118. Sirohydrochlorin dehydrogenase (NAD), EC 1.3.1.76
   Dihydrosirohydrochlorin + NAD+ => H+ + NADH + Sirohydrochlorin  (cytosol)
   Genes: k141_43_61

119. Sirohydrochlorin ferrochelatase, EC 4.99.1.4
   Fe2+ + Sirohydrochlorin => 3 H+ + Siroheme  (cytosol)
   Genes: k141_43_61

120. Uroporphyrinogen decarboxylase (uroporphyrinogen III), EC 4.1.1.37
   4 H+ + Uroporphyrinogen III => 4 CO2 + Coproporphyrinogen III  (cytosol)

121. Coproporphyrinogen oxidase (O2 required), EC 1.3.3.3
   Coproporphyrinogen III + 2 H+ + O2 => 2 CO2 + 2 H2O + Protoporphyrinogen IX  (cytosol)
   Genes: k141_53_12

122. Protoporphyrinogen oxidase (aerobic), EC 1.3.3.4
   1.5 O2 + Protoporphyrinogen IX => 3 H2O + Protoporphyrin  (cytosol)
   Genes: k141_66_73

123. Ferrochelatase, EC 4.99.1.1
   Fe2+ + Protoporphyrin => 2 H+ + Protoheme  (cytosol)
   Genes: k141_112_11

124. Oxygen Independent coproporphyrinogen-III oxidase, EC 1.3.98.3, 1.3.99.22
   2 S-Adenosyl-L-methionine + Coproporphyrinogen III => 2 CO2 + 2 5'-Deoxyadenosine + 2 L-Methionine + Protoporphyrinogen IX  (cytosol)
   Genes: k141_53_12

Genes: k141_40_26, k141_12_108, k141_32_57, k141_63_5, k141_12_109, k141_16_213, k141_35_83, k141_135_241, k141_16_123, k141_30_123, k141_35_171, k141_35_82, k141_51_30, k141_66_74, k141_135_147, k141_68_13, k141_10_48, k141_117_28, k141_16_12, k141_53_12, k141_40_10, k141_35_79, k141_66_25, k141_110_90, k141_110_91, k141_85_18, k141_110_126, k141_32_59, k141_32_56, k141_82_5, k141_101_56, k141_110_80, k141_113_68, k141_110_77, k141_135_112, k141_117_15, k141_62_147, k141_31_50, k141_30_41, k141_110_63, k141_110_139, k141_35_125, k141_60_112, k141_135_20, k141_63_30, k141_135_191, k141_112_11, k141_76_144, k141_12_93, k141_35_116, k141_16_176, k141_21_27, k141_135_107, k141_136_22, k141_85_28, k141_66_76, k141_39_2, k141_76_7, k141_25_15, k141_117_27, k141_16_125, k141_63_28, k141_113_115, k141_32_58, k141_87_28, k141_76_115, k141_71_11, k141_127_91, k141_25_7, k141_16_174, k141_111_28, k141_39_4, k141_51_56, k141_25_1, k141_32_183, k141_33_113, k141_110_130, k141_51_81, k141_44_15, k141_39_21, k141_62_163, k141_135_148, k141_39_37, k141_135_83, k141_25_2, k141_101_345, k141_39_35, k141_60_79, k141_135_201, k141_85_43, k141_4_54, k141_35_180, k141_66_73, k141_111_39, k141_7_88, k141_10_35, k141_43_61, k141_31_16, k141_10_18, k141_101_297, k141_16_121, k141_16_124, k141_16_122, k141_16_126, k141_33_12